Bacteroides intestinalis 341, DSM 17393 (cgj-tang/MAMBO_MCMC_run): Purine and Pyrimidine Biosynthesis
Organism: Bacteroides intestinalis
22 reactions and 27 genes.
The model file names no subsystems; reactions are grouped by the subsystem or pathway that their identifiers have in BiGG, VMH, KEGG or MetaCyc, so a group may be only a fragment of its pathway.

- L-aspartate(1-) + GTP + IMP → N6-(1,2-Dicarboxyethyl)-AMP + GDP + 2 H+ + phosphate in the cytosol. adenylosuccinate synthase (EC 6.3.4.4), encoded by 471870.8.peg.3056 [g72].
- N6-(1,2-Dicarboxyethyl)-AMP ⇌ AMP + Fumarate in the cytosol. adenylsuccinate lyase (EC 4.3.2.2), encoded by 471870.8.peg.32 [g71].
- (S)-2-[5-Amino-1-(5-phospho-D-ribosyl)imidazole-4-carboxamido]succinate ⇌ 5-Amino-1-(5-Phospho-D-ribosyl)imidazole-4-carboxamide + Fumarate in the cytosol. adenylosuccinate lyase (EC 4.3.2.2), encoded by 471870.8.peg.32 [g71].
- 10-Formyltetrahydrofolate + 5-Amino-1-(5-Phospho-D-ribosyl)imidazole-4-carboxamide ⇌ 5-Formamido-1-(5-phospho-D-ribosyl)imidazole-4-carboxamide + 5,6,7,8-Tetrahydrofolate in the cytosol. phosphoribosylaminoimidazolecarboxamide formyltransferase (EC 2.1.2.3), encoded by 471870.8.peg.4272 [g87] or 471870.8.peg.4567 [g88].
- H2O + IMP ⇌ 5-Formamido-1-(5-phospho-D-ribosyl)imidazole-4-carboxamide in the cytosol. IMP cyclohydrolase (EC 3.5.4.10), encoded by 471870.8.peg.4567 [g88].
- (S)-dihydroorotate + Fumarate → Orotate + Succinate in the cytosol. Fumarate dependent DHORD (EC 1.3.98.1), no gene assigned.
- L-aspartate(1-) + Carbamoyl phosphate → N-Carbamoyl-L-aspartate + H+ + phosphate in the cytosol. aspartate carbamoyltransferase (EC 2.1.3.2), encoded by 471870.8.peg.2117 [g135].
- (S)-dihydroorotate + H2O ⇌ N-Carbamoyl-L-aspartate + H+ in the cytosol. dihydroorotase (EC 3.5.2.3), encoded by 471870.8.peg.2713 [g249].
- ATP + L-glutamine + H2O + UTP → ADP + CTP + L-glutamate(1-) + 2 H+ + phosphate in the cytosol. CTP synthase (glutamine) (EC 6.3.4.2), encoded by 471870.8.peg.2381 [g206].
- (S)-dihydroorotate + Ubiquinone-8 → Orotate + Ubiquinol-8 in the cytosol. dihydoorotic acid dehydrogenase (quinone8) (EC 1.3.5.2), encoded by 0000000.0.peg.1878 [g245] and 0000000.0.peg.1879 [g246].
- (S)-dihydroorotate + Menaquinone 8 → Menaquinol 8 + Orotate in the cytosol. dihydroorotic acid (menaquinone-8) (EC 1.3.5.2), encoded by 471870.8.peg.1878 [g247] and 471870.8.peg.1879 [g248].
- (S)-dihydroorotate + O2 → Hydrogen peroxide + Orotate in the cytosol. (S)-Dihydroorotateoxygen oxidoreductase (EC 1.3.3.1), encoded by 0000000.0.peg.1878 [g245] and 0000000.0.peg.1879 [g246].
- ATP + Formate + N1-(5-Phospho-D-ribosyl)glycinamide → ADP + N2-Formyl-N1-(5-phospho-D-ribosyl)glycinamide + H+ + phosphate in the cytosol. GAR transformylase-T (EC 2.1.2.-), encoded by 0000000.0.peg.2150 [g334].
- ATP + N2-Formyl-N1-(5-phospho-D-ribosyl)glycinamide + L-glutamine + H2O → ADP + 2-(Formamido)-N1-(5-phospho-D-ribosyl)acetamidine + L-glutamate(1-) + H+ + phosphate in the cytosol. phosphoribosylformylglycinamidine synthase (EC 1.1.1.21), encoded by 471870.8.peg.3002 [g622].
- ATP + 2-(Formamido)-N1-(5-phospho-D-ribosyl)acetamidine → ADP + 5-amino-1-(5-phospho-D-ribosyl)imidazole + 2 H+ + phosphate in the cytosol. phosphoribosylaminoimidazole synthase (EC 6.3.3.1), encoded by 471870.8.peg.4148 [g619].
- L-glutamine + H2O + 5-Phospho-alpha-D-ribose 1-diphosphate → L-glutamate(1-) + Diphosphate + 5-Phospho-beta-D-ribosylamine in the cytosol. glutamine phosphoribosyldiphosphate amidotransferase (EC 2.4.2.14), encoded by 471870.8.peg.1805 [g356] or 471870.8.peg.3939 [g357].
- H2O + IMP + NAD+ → H+ + NADH + Xanthosine 5'-phosphate in the cytosol. IMP dehydrogenase (EC 1.1.1.205), encoded by 471870.8.peg.17 [g405].
- ATP + L-glutamine + H2O + Xanthosine 5'-phosphate → AMP + L-glutamate(1-) + GMP + 2 H+ + Diphosphate in the cytosol. GMP synthase (EC 6.3.5.2), encoded by 471870.8.peg.4066 [g366] or 471870.8.peg.4273 [g367].
- dATP + GMP ⇌ dADP + GDP in the cytosol. guanylate kinase (GMPdATP) (EC 2.7.4.8), encoded by 0000000.0.peg.4656 [g233].
- H+ + Orotidine 5'-phosphate → CO2 + UMP in the cytosol. orotidine-5'-phosphate decarboxylase (EC 4.1.1.23), encoded by 471870.8.peg.4151 [g556].
- 5-amino-1-(5-phospho-D-ribosyl)imidazole-4-carboxylate + L-aspartate(1-) + ATP → (S)-2-[5-Amino-1-(5-phospho-D-ribosyl)imidazole-4-carboxamido]succinate + ADP + H+ + phosphate in the cytosol. phosphoribosylaminoimidazolesuccinocarboxamide synthase (EC 6.3.2.6), encoded by 471870.8.peg.4136 [g621].
- alpha-D-Ribose 5-phosphate + uracil ⇌ H2O + Pseudouridine 5-phosphate in the cytosol. yUMP synthetase (EC 4.2.1.70), encoded by (0000000.0.peg.2303 [g743] and 0000000.0.peg.3801 [g744] and 0000000.0.peg.613 [g745]) or (0000000.0.peg.4107 [g746] and 0000000.0.peg.966 [g747]).

Genes: 471870.8.peg.32, 471870.8.peg.3056, 471870.8.peg.4272, 471870.8.peg.4567, 471870.8.peg.2117, 471870.8.peg.2381, 0000000.0.peg.1878, 0000000.0.peg.1879, 471870.8.peg.1878, 471870.8.peg.1879, 471870.8.peg.2713, 0000000.0.peg.2150, 0000000.0.peg.4656, 471870.8.peg.1805, 471870.8.peg.3939, 471870.8.peg.4066, 471870.8.peg.4273, 471870.8.peg.17, 471870.8.peg.4151, 471870.8.peg.4148, 471870.8.peg.4136, 471870.8.peg.3002, 0000000.0.peg.2303, 0000000.0.peg.3801, 0000000.0.peg.613, 0000000.0.peg.4107, 0000000.0.peg.966